# Cardiolipin Biosynthesis CL(i-12:0/i-19:0/i-22:0/a-21:0)[rac] (SMP0525045)

Organism: Mus musculus
Category: Metabolite Pathway / Metabolic

## Summary
Cardiolipin (CL) is an important component of the inner mitochondrial membrane where it constitutes about 20% of the total lipid composition. It is essential for the optimal function of numerous enzymes that are involved in mitochondrial energy metabolism (Wikipedia). Cardiolipin biosynthesis occurs mainly in the mitochondria, but there also exists an alternative synthesis route for CDP-diacylglycerol that takes place in the endoplasmic reticulum. This second route may supplement this pathway. All membrane-localized enzymes are coloured dark green in the image. First, dihydroxyacetone phosphate (or glycerone phosphate) from glycolysis is used by the cytosolic enzyme glycerol-3-phosphate dehydrogenase [NAD(+)] to synthesize sn-glycerol 3-phosphate. Second, the mitochondrial outer membrane enzyme glycerol-3-phosphate acyltransferase esterifies an acyl-group to the sn-1 position of sn-glycerol 3-phosphate to form 1-acyl-sn-glycerol 3-phosphate (lysophosphatidic acid or LPA). Third, the enzyme 1-acyl-sn-glycerol-3-phosphate acyltransferase converts LPA into phosphatidic acid (PA or 1,2-diacyl-sn-glycerol 3-phosphate) by esterifying an acyl-group to the sn-2 position of the glycerol backbone. PA is then transferred to the inner mitochondrial membrane to continue cardiolipin synthesis. Fourth, magnesium-dependent phosphatidate cytidylyltransferase catalyzes the conversion of PA into CDP-diacylglycerol. Fifth, CDP-diacylglycerol--glycerol-3-phosphate 3-phosphatidyltransferase synthesizes phosphatidylglycerophosphate (PGP). Sixth, phosphatidylglycerophosphatase and protein-tyrosine phosphatase dephosphorylates PGP to form phosphatidylglycerol (PG). Last, cardiolipin synthase catalyzes the synthesis of cardiolipin by transferring a phosphatidyl group from a second CDP-diacylglycerol to PG. It requires a divalent metal cation cofactor.

## References
PMID 3027100, PMID 3755721, PMID 3015943, PMID 1721057, PMID 16682971, PMID 16141072